Organism: Alistipes indistinctus
Category: Metabolite Pathway / Metabolic
Propagated by homology from SMP0653532

Summary
The metabolism of 1-Acyl-sn-glycero-3-phosphoethanolamine compounds represents a tightly coordinated sequence of biosynthetic and degradative processes that connect lipid metabolism with central carbon pathways such as glycolysis. The pathway typically begins with the formation of glycerol 3-phosphate, generated through the NADPH-dependent reduction of dihydroxyacetone phosphate (DHAP) by glycerol-3-phosphate dehydrogenase, linking the lipid pathway to glycolytic intermediates. This glycerol 3-phosphate then serves as a foundational scaffold for phospholipid biosynthesis. In the first acylation step, glycerol-3-phosphate acyltransferase transfers an acyl group from a corresponding acyl-CoA (such as lauroyl-, myristoyl-, or palmitoyl-CoA) to the sn-1 position, producing a lysophosphatidic acid (LysoPA) species. A second acyl chain, typically unsaturated, is added at the sn-2 position by 1-acylglycerol-3-phosphate O-acyltransferase, forming a fully acylated phosphatidic acid (PA). This PA is then activated by CDP-diglyceride synthetase using cytidine triphosphate (CTP) to yield CDP-diacylglycerol (CDP-DG), a key intermediate in the biosynthesis of phospholipids. Through the action of phosphatidylserine synthase, L-serine is incorporated to form phosphatidylserine (PS), which is subsequently decarboxylated by phosphatidylserine decarboxylase to produce phosphatidylethanolamine (PE). This PE can then undergo N-acylation of its ethanolamine headgroup, catalyzed by phospholipase A1, which transfers an additional acyl group (often saturated) from an acyl-CoA to form 1-Acyl-sn-glycero-3-phosphoethanolamine (N-acyl-PE). At this point, the N-acyl-PE molecule may function as a membrane-associated signaling or structural lipid. However, it can also be routed back into central metabolism. Glycerophosphoryl diester phosphodiesterase hydrolyzes the compound to yield 1-acyl-sn-glycerol 3-phosphate, ethanolamine, and a proton. The liberated ethanolamine is further catabolized by ethanolamine ammonia-lyase, which converts it into acetaldehyde and ammonia. Acetaldehyde is then oxidized by acetaldehyde dehydrogenase in the presence of NAD⁺ and Coenzyme A to form acetyl-CoA, a core metabolic intermediate that feeds directly into the TCA cycle or glycolysis via the acetyl-CoA.

Pathway: 2-Acyl-sn-glycero-3-phosphoglycerol (N-C14:0) metabolism (SMP0685076)